One subsystem of 824.5 (emmamglass/Bacterial_Pathogens_GENRE_Database), a genome-scale metabolic model of Campylobacter gracilis: 15 reactions and 20 genes.
The model file names no subsystems; reactions are grouped by the subsystem or pathway that their identifiers have in BiGG, VMH, KEGG or MetaCyc, so a group may be only a fragment of its pathway.
Gene identifiers with a prefix, such as tum:CBW65_22635, appear to be sequence matches in KEGG and can belong to other species.

1. 2-Oxosuccinamate amidohydrolase, EC 3.5.1.-, 3.5.1.3
   2-Oxosuccinamate + H2O <=> NH3 + Oxaloacetate  (cytosol)
   Genes: tum:CBW65_22635

2. 2-oxoglutarate-glutamate aminotransferase, EC 2.6.1.1
   2-Oxoglutarate + L-Aspartate <=> L-Glutamate + Oxaloacetate  (cytosol)
   Genes: cgra:CGRAC_1213

3. Glutamate Dehydrogenase 2, EC 1.4.1.3, 1.4.1.4
   H2O + NADP + L-Glutamate <=> NADPH + NH3 + 2-Oxoglutarate + H+  (cytosol)
   Genes: cgra:CGRAC_0298 or bbay:A4V04_07485 or sva:SVA_2724

4. GOGAT, EC 1.4.1.13
   NADP + 2 L-Glutamate <=> NADPH + 2-Oxoglutarate + L-Glutamine + H+  (cytosol)
   Genes: bbay:A4V04_07485 or sva:SVA_2724

5. 2-Oxoglutaramate amidohydrolase, EC 3.5.1.-, 3.5.1.111, 3.5.1.3
   2-Oxoglutaramate + H2O <=> NH3 + 2-Oxoglutarate  (cytosol)
   Genes: tum:CBW65_22635

6. ALT, EC 2.6.1.2
   2-Oxoglutarate + L-Alanine <=> Pyruvate + L-Glutamate  (cytosol)
   Genes: lhk:LHK_02491

7. Glutamate-Ammonia Ligase, EC 6.3.1.2
   ATP + NH3 + L-Glutamate => ADP + Phosphate + L-Glutamine + H+  (cytosol)
   Genes: cgra:CGRAC_1728

8. GLUN, EC 3.5.1.2, 3.5.1.38, 6.3.5.4
   H2O + L-Glutamine => NH3 + L-Glutamate  (cytosol)
   Genes: cgra:CGRAC_0358 or haxi:HAALTHF_04080n or cgra:CGRAC_0289

9. Glucosamine--Fructose-6-Phosphate Aminotransferase (Isomerizing), EC 2.6.1.16
   D-fructose-6-phosphate + L-Glutamine <=> D-Glucosamine phosphate + L-Glutamate  (cytosol)
   Genes: cgra:CGRAC_1020

10. AS, EC 6.3.5.4
   H2O + ATP + L-Aspartate + L-Glutamine => PPi + AMP + L-Glutamate + 2 H+ + L-Asparagine  (cytosol)
   Genes: ccro:CMC5_017220

11. ASNN, EC 3.5.1.1, 3.5.1.38
   L-Asparagine + H2O => NH3 + L-Aspartate  (cytosol)
   Genes: cgra:CGRAC_0109 or cgra:CGRAC_1977 or oan:Oant_0630

12. ARGSS, EC 6.3.4.5
   Citrulline + ATP + L-Aspartate => PPi + AMP + 2 H+ + L-Argininosuccinate  (cytosol)
   Genes: cgra:CGRAC_1240

13. 2-(Nomega-L-arginino)succinate arginine-lyase (fumarate-forming), EC 4.3.2.1
   L-Argininosuccinate <=> L-Arginine + Fumarate  (cytosol)
   Genes: cgra:CGRAC_0095

14. L-Aspartate ammonia-lyase, EC 3.5.1.38, 4.3.1.1
   L-Aspartate <=> NH3 + Fumarate  (cytosol)
   Genes: cgra:CGRAC_1059

15. Aspartate Racemase, EC 5.1.1.13
   L-Aspartate <=> D-Aspartate  (cytosol)
   Genes: cgra:CGRAC_1973 or cgra:CGRAC_1866

Genes: cgra:CGRAC_0358, haxi:HAALTHF_04080n, cgra:CGRAC_0289, cgra:CGRAC_0298, bbay:A4V04_07485, sva:SVA_2724, cgra:CGRAC_0109, cgra:CGRAC_1977, oan:Oant_0630, cgra:CGRAC_1728, cgra:CGRAC_0095, cgra:CGRAC_1240, cgra:CGRAC_1020, cgra:CGRAC_1059, cgra:CGRAC_1973, cgra:CGRAC_1866, ccro:CMC5_017220, tum:CBW65_22635, lhk:LHK_02491, cgra:CGRAC_1213

Subsystem: Alanine, aspartate and glutamate metabolism